One subsystem of AGORA 1.03 Bacteroides fragilis 3_1_12, a genome-scale metabolic model of Bacteroides fragilis 3_1_12: 6 reactions and 3 genes.

reaction | equation | compartment | EC | gene rule | PMID
Glycolaldehyde Dehydrogenase | glycolaldehyde + H2O + NAD+ => glycolate + 2 H+ + NADH | cytosol | 1.2.1.21 | - | -
Glycolate dehydrogenase (NAD) | glycolate + NAD+ <=> glyoxylate + H+ + NADH | cytosol | - | - | -
glyoxalate carboligase | 2 glyoxylate + H+ => 2-Hydroxy-3-oxopropanoate + CO2 | cytosol | 4.1.1.47 | - | -
tartronate semialdehyde reductase | 2-Hydroxy-3-oxopropanoate + H+ + NADH <=> D-glycerate + NAD+ | cytosol | 1.1.1, 1.1.1.60 | - | -
lacaldehyde reductase (S-propane-1,2-diol forming) | H+ + (S)-lactaldehyde + NADH <=> (S)-propane-1,2-diol + NAD+ | cytosol | 1.1.1.77 | 457424.5.peg.2682 | -
Phosphoglycolate Phosphatase | 2-phosphonatoglycolate(3-) + H2O => glycolate + phosphate | cytosol | 3.1.3.18 | 457424.5.peg.1782 or 457424.5.peg.1908 | -

Genes: 457424.5.peg.2682, 457424.5.peg.1782, 457424.5.peg.1908

Subsystem: Glyoxylate and dicarboxylate metabolism